Exchange and demand reactions in Levilactobacillus brevis KB290
Subsystem of Lactobacillus brevis KB290 (Tjmoutinho/Lactobacillus), a genome-scale metabolic model of Levilactobacillus brevis KB290. It holds 103 reactions.

Boundary reactions, extracellular, both ways: H+; L-methionine R-oxide; Pb; Glycine; L-alanylglycine; ala-L-Thr-L; ala-L-glu-L; Salicin; Cd2+; GLUM; D-Fructose; H2O; Cu2+; Glycerol-3-phosphate; L-Arabinose; D-Mannitol; Cys-Gly; GLCN; NH3; L-Arginine; Ornithine; Ni2+; Maltose; Nicotinamide ribonucleotide; Glycerol; Gly-Met; Phosphate; L-Methionine; Choline sulfate; Zn2+; Choline; ala-L-asp-L; D-Glucose; Sucrose; Dulcose; 2-keto-3-deoxygluconate; Gly-Phe; D-Serine; L-Glutamate; GABA; L-Serine; Xylose; D-Methionine; L-Aspartate; N-Acetyl-D-glucosamine; Butyro-betaine; Gly-Cys; Ursin; XAN; Gly-Gln; Allantoin; Riboflavin; Sorbitol; D-Alanine; Galactose; Cytosine; Mg; D-Mannose; Thiamin; L-Lysine; BET; Gly-Tyr; fe3; Na+; Mn2+; Co2+; ARSENOBETAINE; L-Methionine S-oxide; Hg2+; Ala-Leu; gly-asp-L; TRHL; HYXN; crotonobetaine; gly-pro-L; Gly-Leu; O2; gly-glu-L; Ala-Gln; Uracil; L-Glutamine; met-L-ala-L; gly-asn-L; K+; LACT; Ala-His; L-Inositol; CO2; Cl-; L-Valine; PAN; Heme; L-Tryptophan; ocdca; L-Isoleucine; Folate; Spermidine; Menaquinone 7; meso-2,6-Diaminopimelate; Putrescine; Palmitate; Ca2+.

Boundary reactions, cytosol, both ways: Biomass.